Stanieria-Cyanosphaera (paromita98/RECONSTRUCTION-OF-GENOME-SCALE-METABOLIC-MODEL): cyanate degradation
Organism: Stanieria cyanosphaera
5 reactions and 5 genes.

- H+ + H2CO3 <-> H2O + CO2 in the cytosol. carbonate hydro-lyase (carbon-dioxide-forming) (EC 4.2.1.1), encoded by NC_019748_1_1562470_1561961 and NC_019748_1_1563176_1562583 and NC_019748_1_4406136_4404955 and NC_019748_1_664004_665503 and NC_019748_1_964535_963957.
- H+ + H2CO3 + Cyanate -> CO2 + Carbamate in the cytosol. Cyanate C-N-lyase (EC 4.2.1.104), no gene assigned.
- 2 H+ + Carbamate <-> CO2 + NH3 in the cytosol. carbamate hydro-lyase (EC 4.2.1.104), no gene assigned.
- H2O + Cyanate -> Carbamate in the cytosol. carbamate hydro-lyase (EC 4.2.1.104), no gene assigned.
- 3 H+ + H2CO3 + Cyanate -> 2 CO2 + NH3 in the cytosol. cyanate C-N-lyase (EC 4.2.1.104), no gene assigned.

Genes: NC_019748_1_1562470_1561961, NC_019748_1_1563176_1562583, NC_019748_1_4406136_4404955, NC_019748_1_664004_665503, NC_019748_1_964535_963957